One subsystem of Path2Models BMID000000142596, a genome-scale metabolic model of Haemophilus influenzae (strain R2866): 23 reactions and 25 genes.
The model assigns no subsystems; reactions are grouped by the KEGG pathway of their KEGG reaction, so a group may be only a fragment of its pathway. Arrows are two-way because the pipeline did not curate directions.

reaction | equation | compartment | EC | gene rule | PMID
selenophosphate:L-seryl-tRNASec selenium transferase | H(+) + phosphate + L-selenocysteinyl-tRNA(Sec) <=> selenophosphate + L-seryl-tRNA(Sec) | intracellular | 2.9.1.1 | R2866_1765 | -
L-serine:tRNASec ligase (AMP-forming) | H(+) + ATP + L-serine + tRNA(Sec) <=> diphosphate(3-) + AMP + L-seryl-tRNA(Sec) | intracellular | 6.1.1.11 | R2866_0487 | -
L-glutamate:tRNA(Glu) ligase (AMP-forming) | ATP + L-glutamate + tRNA(Glu) <=> diphosphate(3-) + AMP + L-glutamyl-tRNA(Glu) | intracellular | 6.1.1.17, 6.1.1.24 | R2866_0308 | -
L-Isoleucine:tRNA(Ile) ligase (AMP-forming) | H(+) + diphosphate(3-) + AMP + L-isoleucyl-tRNA(Ile) <=> L-isoleucine zwitterion + ATP + tRNA(Ile) | intracellular | 6.1.1.5 | R2866_1419 | -
L-Asparagine:tRNA(Asn) ligase (AMP-forming) | H(+) + diphosphate(3-) + AMP + Asn-tRNA(Asn) <=> L-asparagine zwitterion + ATP + tRNA(Asn) | intracellular | 6.1.1.22 | R2866_0884 | -
L-Histidine:tRNA(His) ligase (AMP-forming) | H(+) + diphosphate(3-) + AMP + L-histidyl-tRNA(His) <=> L-histidine zwitterion + ATP + tRNA(His) | intracellular | 6.1.1.21 | R2866_0206 | -
L-Phenylalanine:tRNA(Ala) ligase (AMP-forming) | H(+) + diphosphate(3-) + AMP + L-phenylalanyl-tRNA(Phe) <=> ATP + tRNA(Phe) + L-phenylalanine | intracellular | 6.1.1.20 | R2866_0893 or R2866_0894 | -
L-Arginine:tRNA(Arg) ligase (AMP-forming) | 2 H(+) + diphosphate(3-) + AMP + Arg-tRNA(Arg) <=> ATP + L-argininium(1+) + tRNA(Arg) | intracellular | 6.1.1.19 | R2866_1116 | -
L-Glutamine:tRNA(Gln) ligase (AMP-forming) | H(+) + diphosphate(3-) + AMP + Gln-tRNA(Gln) <=> ATP + L-glutamine zwitterion + tRNA(Gln) | intracellular | 6.1.1.18 | R2866_1048 | -
L-Cysteine:tRNA(Cys) ligase (AMP-forming) | H(+) + ATP + L-cysteine zwitterion + tRNA(Cys) <=> diphosphate(3-) + AMP + L-cysteinyl-tRNA(Cys) | intracellular | 6.1.1.16 | R2866_0624 | -
glycine:tRNA(Gly) ligase (AMP-forming) | H(+) + diphosphate(3-) + AMP + glycyl-tRNA(Gly) <=> glycine + ATP + tRNA(Gly) | intracellular | 6.1.1.14 | R2866_1455 or R2866_1458 | -
L-Aspartate:tRNA(Asp) ligase (AMP-forming) | ATP + L-aspartate(1-) + tRNA(Asp) <=> diphosphate(3-) + AMP + L-aspartyl-tRNA(Asn) | intracellular | 6.1.1.12, 6.1.1.23 | R2866_0255 | -
L-Serine:tRNA(Ser) ligase (AMP-forming) | H(+) + diphosphate(3-) + AMP + L-seryl-tRNA(Ser) <=> ATP + L-serine + tRNA(Ser) | intracellular | 6.1.1.11 | R2866_0487 | -
L-Methionine:tRNAMet ligase (AMP-forming) | H(+) + diphosphate(3-) + AMP + Met-tRNA(Met) <=> ATP + L-methionine zwitterion + tRNA(Met) | intracellular | 6.1.1.10 | R2866_0858 | -
L-Valine:tRNAVal ligase (AMP-forming) | H(+) + diphosphate(3-) + AMP + L-valyl-tRNA(Val) <=> L-valine zwitterion + ATP + tRNA(Val) | intracellular | 6.1.1.9 | R2866_1008 | -
L-Alanine:tRNA(Ala) ligase (AMP-forming) | H(+) + diphosphate(3-) + AMP + Ala-tRNA(Ala) <=> ATP + L-alanine zwitterion + tRNA(Ala) | intracellular | 6.1.1.7 | R2866_1579 | -
L-Lysine:tRNALys ligase (AMP-forming) | H(+) + ATP + L-lysinium(1+) + MNXM95609 <=> diphosphate(3-) + AMP + L-lysyl-tRNA(Lys) | intracellular | 6.1.1.6 | R2866_1192 or R2866_1557 | -
L-Leucine:tRNA(Leu) ligase (AMP-forming) | H(+) + diphosphate(3-) + AMP + Leu-tRNA(Leu) <=> L-leucine zwitterion + ATP + tRNA(Leu) | intracellular | 6.1.1.4 | R2866_1462 | -
L-Threonine:tRNA(Thr) ligase (AMP-forming) | H(+) + diphosphate(3-) + AMP + L-threonyl-tRNA(Thr) <=> L-threonine zwitterion + ATP + tRNA(Thr) | intracellular | 6.1.1.3 | R2866_1035 | -
L-Tryptophan -tRNA(Trp) ligase (AMP-forming) | H(+) + diphosphate(3-) + AMP + L-tryptophyl-tRNA(Trp) <=> ATP + tRNA(Trp) + L-tryptophan zwitterion | intracellular | 6.1.1.2 | R2866_1846 | -
L-Tyrosine:tRNA(Tyr) ligase (AMP-forming) | H(+) + diphosphate(3-) + AMP + L-tyrosyl-tRNA(Tyr) <=> ATP + L-tyrosine zwitterion + tRNA(Tyr) | intracellular | 6.1.1.1 | R2866_1140 | -
L-proline:tRNA(Pro) ligase (AMP-forming) | H(+) + diphosphate(3-) + AMP + L-prolyl-tRNA(Pro) <=> L-proline + ATP + tRNA(Pro) | intracellular | 6.1.1.15 | R2866_1663 | -
10-Formyltetrahydrofolate:L-methionyl-tRNA N-formyltransferase | (6S)-5,6,7,8-tetrahydrofolate + N-formylmethionyl-tRNA(fMet) <=> 10-formyltetrahydrofolate(2-) + Met-tRNA(Met) | intracellular | 2.1.2.9 | R2866_1864 | -

Genes: R2866_1765, R2866_1864, R2866_0308, R2866_1419, R2866_0884, R2866_0206, R2866_0893, R2866_0894, R2866_1116, R2866_1048, R2866_0624, R2866_1455, R2866_1458, R2866_0255, R2866_0487, R2866_0858, R2866_1008, R2866_1579, R2866_1192, R2866_1557, R2866_1462, R2866_1035, R2866_1846, R2866_1140, R2866_1663

Subsystem: Aminoacyl-tRNA biosynthesis